Biosynthesis of secondary metabolites - Rapeseed phyllody phytoplasma
KEGG pathway rphy01110
Organism: Rapeseed phyllody phytoplasma (Prokaryotes > Bacteria > Mycoplasmatota > Phytoplasma)
Genes are placed on KEGG's reference pathway by orthology. The organism may not use every step.
Only part of this genome's gene assignments is listed here.
Class: Pathway map

## Reactions
Glycine <=> L-Serine. 5,10-Methylenetetrahydrofolate + Glycine + H2O <=> Tetrahydrofolate + L-Serine (R00945, EC 2.1.2.1). Catalysed by glycine hydroxymethyltransferase: glyA (RP166_3660).
Glycine <=> Ammonia. Glycine + Tetrahydrofolate + NAD+ <=> 5,10-Methylenetetrahydrofolate + Ammonia + CO2 + NADH + H+ (R01221, EC 1.4.1.27). Catalysed by dihydrolipoyl dehydrogenase: pdhD (RP166_6790).
Anthraniloyl-CoA <=> 2-Methylquinolin-4-ol. Anthraniloyl-CoA + 2 Malonyl-CoA <=> 2-Methylquinolin-4-ol + 3 CO2 + 3 CoA (R12049, EC 2.3.1.-). Catalysed by acyl carrier protein: acpP (RP166_8440).
Pyruvate <=> Phosphoenolpyruvate. ATP + Pyruvate <=> ADP + Phosphoenolpyruvate (R00200, EC 2.7.1.40). Catalysed by pyruvate kinase: pyk (RP166_4750).
Pyruvate <=> Acetyl-CoA. Pyruvate + CoA + NAD+ <=> Acetyl-CoA + CO2 + NADH + H+ (R00209, EC 1.2.1.104). Catalysed by pyruvate dehydrogenase E1 component subunit alpha: pdhA (RP166_6760); pyruvate dehydrogenase E1 component subunit beta: pdhB (RP166_6770); dihydrolipoyl dehydrogenase: pdhD; pyruvate dehydrogenase E2 component (dihydrolipoyllysine-residue acetyltransferase): pdhC (RP166_6780).
Dimethylallyl diphosphate <=> tRNA containing 6-isopentenyladenosine. Dimethylallyl diphosphate + tRNA adenine <=> Diphosphate + tRNA containing 6-isopentenyladenosine (R01122, EC 2.5.1.75). Catalysed by tRNA dimethylallyltransferase: miaA (RP166_4630).
2-Oxoglutarate <=> Succinyl-CoA. 2-Oxoglutarate + CoA + NAD+ <=> Succinyl-CoA + CO2 + NADH + H+ (R08549, EC 1.2.1.105). Catalysed by dihydrolipoyl dehydrogenase: pdhD.
3-Phospho-D-glycerate <=> 3-Phospho-D-glyceroyl phosphate. ATP + 3-Phospho-D-glycerate <=> ADP + 3-Phospho-D-glyceroyl phosphate (R01512, EC 2.7.2.3). Catalysed by phosphoglycerate kinase: pgk (RP166_3570).
2-Phospho-D-glycerate <=> Phosphoenolpyruvate. 2-Phospho-D-glycerate <=> Phosphoenolpyruvate + H2O (R00658, EC 4.2.1.11). Catalysed by enolase 1/2/3: eno (RP166_4720).
2-Phospho-D-glycerate <=> 3-Phospho-D-glycerate (R01518, EC 5.4.2.12). Catalysed by 2,3-bisphosphoglycerate-independent phosphoglycerate mutase: gpmI (RP166_4730).
CDP-diacylglycerol <=> Phosphatidylserine. CDP-diacylglycerol + L-Serine <=> CMP + Phosphatidylserine (R01800, EC 2.7.8.8). Catalysed by CDP-diacylglycerol---serine O-phosphatidyltransferase: pssA (RP166_6900).
Phosphatidylserine <=> Phosphatidylethanolamine. Phosphatidylserine <=> Phosphatidylethanolamine + CO2 (R02055, EC 4.1.1.65). Catalysed by phosphatidylserine decarboxylase: psd (RP166_6890).
Phosphatidate <=> CDP-diacylglycerol. CTP + Phosphatidate <=> Diphosphate + CDP-diacylglycerol (R01799, EC 2.7.7.41). Catalysed by phosphatidate cytidylyltransferase: cdsA (RP166_3520).
sn-Glycerol 3-phosphate <=> Glycerone phosphate. sn-Glycerol 3-phosphate + NAD+ <=> Glycerone phosphate + NADH + H+ (R00842, EC 1.1.1.94). Catalysed by glycerol-3-phosphate dehydrogenase (NAD(P)+): gpsA (RP166_4280).
sn-Glycerol 3-phosphate <=> Glycerone phosphate. sn-Glycerol 3-phosphate + NADP+ <=> Glycerone phosphate + NADPH + H+ (R00844, EC 1.1.1.94). Catalysed by glycerol-3-phosphate dehydrogenase (NAD(P)+): gpsA.
sn-Glycerol 3-phosphate <=> 1-Acyl-sn-glycerol 3-phosphate. Acyl phosphate + sn-Glycerol 3-phosphate <=> 1-Acyl-sn-glycerol 3-phosphate + Orthophosphate (R12241, EC 2.3.1.275). Catalysed by acyl phosphate:glycerol-3-phosphate acyltransferase: plsY (RP166_5510).
D-Fructose 6-phosphate <=> D-Fructose 1,6-bisphosphate. ATP + D-Fructose 6-phosphate <=> ADP + D-Fructose 1,6-bisphosphate (R00756, EC 2.7.1.11). Catalysed by 6-phosphofructokinase 1: pfkA (RP166_4690).
D-Fructose 1,6-bisphosphate <=> Glycerone phosphate + D-Glyceraldehyde 3-phosphate (R01068, EC 4.1.2.13). Catalysed by fructose-bisphosphate aldolase, class II: fbaA (RP166_3550).
D-Glyceraldehyde 3-phosphate <=> Glycerone phosphate (R01015, EC 5.3.1.1). Catalysed by triosephosphate isomerase (TIM): tpiA (RP166_3530).
D-Glyceraldehyde 3-phosphate <=> 3-Phospho-D-glyceroyl phosphate. D-Glyceraldehyde 3-phosphate + Orthophosphate + NAD+ <=> 3-Phospho-D-glyceroyl phosphate + NADH + H+ (R01061, EC 1.2.1.12). Catalysed by glyceraldehyde 3-phosphate dehydrogenase (phosphorylating): gapA (RP166_3580).
2-Oxoadipate <=> Glutaryl-CoA. 2-Oxoadipate + CoA + NAD+ <=> Glutaryl-CoA + CO2 + NADH + H+ (R01933, EC 1.2.1.-). Catalysed by dihydrolipoyl dehydrogenase: pdhD.
alpha-D-Glucose 6-phosphate <=> beta-D-Glucose 6-phosphate (R02739, EC 5.3.1.9). Catalysed by glucose-6-phosphate isomerase: pgi (RP166_4710).
alpha-D-Glucose 6-phosphate <=> beta-D-Fructose 6-phosphate (R02740, EC 5.3.1.9). Catalysed by glucose-6-phosphate isomerase: pgi.
alpha-D-Glucose 6-phosphate <=> D-Fructose 6-phosphate (R13199, EC 5.3.1.9). Catalysed by glucose-6-phosphate isomerase: pgi.
D-Glucose 6-phosphate <=> D-Fructose 6-phosphate (R00771, EC 5.3.1.9). Catalysed by glucose-6-phosphate isomerase: pgi.
AMP <=> ADP. ATP + AMP <=> 2 ADP (R00127, EC 2.7.4.3). Catalysed by adenylate kinase: adk (RP166_4080).
L-Asparagine <=> L-Aspartate. ATP + L-Aspartate + L-Glutamine + H2O <=> AMP + Diphosphate + L-Asparagine + L-Glutamate (R00578, EC 6.3.5.4). Catalysed by asparagine synthase (glutamine-hydrolysing): asnB (RP166_6710).
Apo-[acyl-carrier protein] <=> Acyl-carrier protein. CoA + Apo-[acyl-carrier protein] <=> Adenosine 3',5'-bisphosphate + Acyl-carrier protein (R01625, EC 2.7.8.7). Catalysed by holo-[acyl-carrier protein] synthase: acpS (RP166_5540).
Enzyme N6-(dihydrolipoyl)lysine + NAD+ <=> Enzyme N6-(lipoyl)lysine + NADH + H+ (R07618, EC 1.8.1.4). Catalysed by dihydrolipoyl dehydrogenase: pdhD.

## Other genes on the map
plsX (RP166_6840): phosphate acyltransferase [K03621; EC 2.3.1.274]
